AGORA2 Escherichia coli DEC5A: Naphthalene degradation
Organism: Escherichia coli DEC5A
5 reactions and 3 genes.

1. salicylate,NADH:oxygen oxidoreductase, EC 1.14.13.1
   4-Hydroxymethylsalicylate + 2 H+ + NADH + O2 → 4-Hydroxymethylcatechol + CO2 + H2O + NAD+  (cytosol)
   Genes: WP_000170147.1

2. salicylate,NADH:oxygen oxidoreductase, EC 1.14.13.1
   2 H+ + m-Cresotic acid + NADH + O2 → 4-Methylcatechol + CO2 + H2O + NAD+  (cytosol)
   Genes: WP_000170147.1

3. Spore photoproduct lyase (EC 4.1.99.-)
   2-Methylnaphthalene + Fumarate → Naphthyl-2-methyl-succinic acid  (cytosol)
   Genes: WP_001076997.1

4. Acetyl-CoA:acetoacetyl-CoA transferase, alpha subunit (EC 2.8.3.8), EC 2.8.3.-
   Naphthyl-2-methyl-succinic acid + Succinyl-CoA ⇌ Naphthyl-2-methyl-succinyl-CoA + Succinate  (cytosol)
   Genes: ECDEC5A_RS15040 and ECDEC5A_RS15040

5. salicylate,NADH:oxygen oxidoreductase, EC 1.14.13.1
   3-Methylsalicylate + 2 H+ + NADH + O2 → 3-Methylcatechol + CO2 + H2O + NAD+  (cytosol)
   Genes: WP_000170147.1

Genes: WP_000170147.1, WP_001076997.1, ECDEC5A_RS15040